biotin-carboxyl carrier protein assembly in an organism or community that the file does not name
Subsystem of Generated from BioCyc Pathway/Genome Database (SMRUCC/GCModeller), a genome-scale metabolic model of an organism or community that the file does not name. It holds 3 reactions and 5 genes.

reaction | equation | compartment | EC | gene rule | PMID
RXN-7101 | 2 a biotinylated [BCCP monomer] -> a biotinylated [BCCP dimer] | CCO-CYTOSOL | - | - | -
BIOTIN-CARBOXYL-RXN: biotin carboxylase | a biotinylated [BCCP dimer] + hydrogen carbonate + ATP -> phosphate + a carboxylated-biotinylated [BCCP dimer] + ADP + H+ | CCO-CYTOSOL | 6.3.4.14 | XC_0254 | -
RXN0-5055 | ATP + acetyl-CoA + a carboxylated-biotinylated [BCCP dimer] + H2O -> malonyl-CoA + a biotinylated [BCCP dimer] + ADP + phosphate + H+ | CCO-CYTOSOL | 6.4.1.2 | (XC_0254) or (XC_0527) or (XC_0529) or (XC_1578) or (XC_2881) | -

Genes: XC_0254, XC_0527, XC_0529, XC_1578, XC_2881